# Degradation of aromatic compounds - Escherichia coli O18:K1 PMV-1 (ExPEC)
KEGG pathway ecoi01220
Organism: Escherichia coli O18:K1 PMV-1 (ExPEC) (Prokaryotes > Bacteria > Enterobacteria > Escherichia)
Derived from the reference map by orthology, which does not show that the pathway is active here.
Class: Pathway map

Reactions
Acetaldehyde => Acetyl-CoA. Acetaldehyde + CoA + NAD+ <=> Acetyl-CoA + NADH + H+ (R00228, EC 1.2.1.10). Catalysed by acetaldehyde dehydrogenase / alcohol dehydrogenase: adhE_1 (ECOPMV1_01372).
Phenol => 4-Hydroxybenzoate. 4-Hydroxybenzoate <=> Phenol + CO2 (R01238, EC 4.1.1.61). Catalysed by flavin prenyltransferase: pad1 (ECOPMV1_02470).
1-Hydroxymethylnaphthalene => 1-Naphthaldehyde. 1-Hydroxymethylnaphthalene + NAD+ <=> 1-Naphthaldehyde + NADH + H+ (R06917, EC 1.1.1.1). Catalysed by S-(hydroxymethyl)glutathione dehydrogenase / alcohol dehydrogenase: frmA (ECOPMV1_00350); acetaldehyde dehydrogenase / alcohol dehydrogenase: adhE_1; alcohol dehydrogenase, propanol-preferring: adhP (ECOPMV1_01618); alcohol dehydrogenase: adhB (ECOPMV1_03925).
(2-Naphthyl)methanol => 2-Naphthaldehyde. (2-Naphthyl)methanol + NAD+ <=> 2-Naphthaldehyde + NADH + H+ (R06927, EC 1.1.1.1). Catalysed by S-(hydroxymethyl)glutathione dehydrogenase / alcohol dehydrogenase: frmA; acetaldehyde dehydrogenase / alcohol dehydrogenase: adhE_1; alcohol dehydrogenase, propanol-preferring: adhP; alcohol dehydrogenase: adhB.
